888746.3 (emmamglass/ProbioticsAndWomensHealth): Purine metabolism
Organism: Streptococcus peroris ATCC 700780
58 reactions and 66 genes.
The model file names no subsystems; reactions are grouped by the subsystem or pathway that their identifiers have in BiGG, VMH, KEGG or MetaCyc, so a group may be only a fragment of its pathway.
The model names genes by KEGG entries, such as pbq:C3V37_07720. These are probably homologs, not this organism's own genes.

- dITP + H2O -> dIMP + PPi + 2 H+ in the cytosol. 2'-Deoxyinosine-5'-triphosphate pyrophosphohydrolase (EC 3.6.1.-, 3.6.1.19), encoded by pbq:C3V37_07720 or htq:FRZ44_51300 or ntr:B0W44_04475 or smb:smi_0333.
- GTP + H2O -> GMP + PPi + 2 H+ in the cytosol. GTP diphosphohydrolase (diphosphate-forming) (EC 3.6.1.19, 3.6.1.8), encoded by pbq:C3V37_07720 or htq:FRZ44_51300 or ntr:B0W44_04475 or smb:smi_0333.
- ATP + H+ + GMP <-> ADP + GDP in the cytosol. Guanylate Kinase (EC 2.7.4.8), encoded by smb:smi_1628.
- NADPH + 2 H+ + GMP -> NADP + NH3 + IMP in the cytosol. Inosine-5'-Phosphate:Nadp+ Oxidoreductase (Aminating) (EC 1.6.6.8, 1.7.1.7), encoded by sor:SOR_0878.
- H2O + NAD + IMP <-> NADH + H+ + XMP in the cytosol. IMP dehydrogenase (EC 1.1.1.205), encoded by mtt:Ftrac_2373 or mfv:Mfer_0194 or stab:STABA_v1c09680 or std:SPPN_11335.
- ATP + NH3 + XMP -> PPi + AMP + 3 H+ + GMP in the cytosol. Gmp Synthetase (EC 6.3.4.1, 6.3.5.2), encoded by nfv:FAH67_03180 or stv:V470_05285.
- H2O + ATP + L-Glutamine + XMP -> PPi + AMP + L-Glutamate + 3 H+ + GMP in the cytosol. GMP synthase (EC 6.3.5.2), encoded by nfv:FAH67_03180 or stv:V470_05285.
- GTP + L-Aspartate + IMP -> Phosphate + GDP + 2 H+ + Adenylosuccinate in the cytosol. ADENYLOSUCCINATE-SYNTHASE-RXN (EC 6.3.4.4), encoded by strn:SNAG_0022.
- Adenylosuccinate <-> AMP + Fumarate in the cytosol. 6-N-(1,2-dicarboxyethyl)AMP AMP-lyase (EC 4.3.2.2), encoded by stf:Ssal_02128.
- SAICAR <-> Fumarate + AICAR in the cytosol. 6-N-(1,2-Dicarboxyethyl)Amp Amp-Lyase (EC 4.3.2.2), encoded by stf:Ssal_02128.
- 10-Formyltetrahydrofolate + AICAR <-> FAICAR + Tetrahydrofolate in the cytosol. 10-Formyltetrahydrofolate:5'-phosphoribosyl-5-amino-4- (EC 2.1.2.3), encoded by scp:HMPREF0833_11508.
- 10-Formyltetrahydrofolate + GAR <-> H+ + Tetrahydrofolate + N-Formyl-GAR in the cytosol. Phosphoribosylglycinamide Formyltransferase (EC 2.1.2.2), encoded by stc:str0034.
- H2O + ATP + L-Glutamine + N-Formyl-GAR -> 5'-Phosphoribosylformylglycinamidine + ADP + Phosphate + L-Glutamate + H+ in the cytosol. Phosphoribosylformylglycinamidine Synthase (EC 6.3.5.3), encoded by strs:SSAL8618_00220.
- ATP + 5'-Phosphoribosylformylglycinamidine <-> ADP + Phosphate + H+ + AIR in the cytosol. Phosphoribosylformylglycinamidine Cyclo-Ligase (EC 6.3.3.1), encoded by stra:ATM98_07175.
- AIR + ATP + H2CO3 -> 5-phosphoribosyl-5-carboxyaminoimidazole + ADP + Phosphate + 2 H+ in the cytosol. 5-Amino-1-(5-Phospho-D-Ribosyl)Imidazole:Carbon-Dioxide Ligase (Adp-Forming) (EC 6.3.4.18), encoded by scp:HMPREF0833_11512.
- FAICAR -> H2O + IMP in the cytosol. IMP 1,2-hydrolase (decyclizing) (EC 2.1.2.3, 3.5.4.10), encoded by scp:HMPREF0833_11508.
- ITP + H2O -> IMP + PPi + 2 H+ in the cytosol. Inosine 5'-triphosphate pyrophosphohydrolase (EC 3.6.1.-, 3.6.1.19, 3.6.1.8), encoded by pbq:C3V37_07720 or htq:FRZ44_51300 or ntr:B0W44_04475 or smb:smi_0333.
- PRPP + XAN -> PPi + H+ + XMP in the cytosol. Xmp:Pyrophosphate Phosphoribosyltransferase (EC 2.4.2.22, 2.4.2.8), encoded by pchi:PC41400_10305 or sig:N596_02560 or aaxa:NCTC10138_00435 or sor:SOR_0012.
- Guanine + PRPP -> PPi + H+ + GMP in the cytosol. Diphosphate 5-Phospho-Alpha-D-Ribosyltransferase (EC 2.4.2.22, 2.4.2.7, 2.4.2.8), encoded by pchi:PC41400_10305 or syf:Synpcc7942_2454 or sig:N596_02560 or aaxa:NCTC10138_00435 or sor:SOR_0012 or sip:N597_03400.
- GDP + trdrd <-> dGDP + H2O + trdox in the cytosol. 2'-Deoxyguanosine 5'-diphosphate:oxidized-thioredoxin (EC 1.17.4.1), encoded by stra:ATM98_01085 or jpo:G7058_09485 or sig:N596_01030 or cbu:CBU_1553 or abi:Aboo_1160.
- ATP + H+ + dGMP <-> ADP + dGDP in the cytosol. Dgmp Phosphotransferase (EC 2.7.4.12, 2.7.4.8), encoded by smb:smi_1628.
- Phosphoenolpyruvate + H+ + dGDP <-> Pyruvate + dGTP in the cytosol. dATP:pyruvate O2-phosphotransferase (EC 2.7.1.40), encoded by scf:Spaf_0783.
- GDP + Phosphoenolpyruvate + H+ <-> Pyruvate + GTP in the cytosol. GTP:pyruvate 2-O-phosphotransferase (EC 2.7.1.40), encoded by scf:Spaf_0783.
- Phosphoenolpyruvate + H+ + dADP <-> Pyruvate + dATP in the cytosol. dATP:pyruvate 2-O-phosphotransferase (EC 2.7.1.40), encoded by scf:Spaf_0783.
- dGTP + H2O -> dGMP + PPi + 2 H+ in the cytosol. 2'-Deoxyguanosine 5'-triphosphate diphosphohydrolase (EC 3.6.1.-, 3.6.1.19), encoded by pbq:C3V37_07720 or htq:FRZ44_51300 or ntr:B0W44_04475 or smb:smi_0333.
- ADP + trdrd <-> dADP + H2O + trdox in the cytosol. 2'-Deoxyadenosine 5'-diphosphate:oxidized-thioredoxin (EC 1.17.4.1), encoded by stra:ATM98_01085 or jpo:G7058_09485 or sig:N596_01030 or cbu:CBU_1553 or abi:Aboo_1160.
- dAMP + ATP + H+ <-> ADP + dADP in the cytosol. Atp:Damp Phosphotransferase (EC 2.7.4.11, 2.7.4.3), encoded by sor:SOR_1757.
- 5-Amino-4-imidazolecarboxyamide + PRPP -> AICAR + PPi + H+ in the cytosol. 1-(5'-Phosphoribosyl)-5-Amino-4-Imidazolecarboxamide:Pyrophosphate Phosphoribosyltransferase (EC 2.4.2.7), encoded by syf:Synpcc7942_2454 or sip:N597_03400.
- PPi + APS -> ATP + Sulfate in the cytosol. Sulfate Adenylyltransferase (EC 2.7.7.4), encoded by fer:FNB15_04195 or anc:GBB76_10480 or bob:GN304_01215 or bcee:V568_102001 or rpd:RPD_1153 or gur:Gura_3828 or cfm:BJL90_12025.
- ATP + APS <-> ADP + 3-phosphoadenylylsulfate + H+ in the cytosol. Adenylylsulfate Kinase (EC 2.7.1.25), encoded by fer:FNB15_04195 or anc:GBB76_10480 or bob:GN304_01215 or bcee:V568_102001 or rpd:RPD_1153 or gur:Gura_3828 or cfm:BJL90_12025.
- H2O + ATP -> ADP + Phosphate + H+ in the cytosol. 3.6.4.9-RXN (EC 3.6.1.15, 3.6.1.3, 3.6.1.5), encoded by sgo:SGO_0291 or pmuc:ING2E5A_0623 or tbi:Tbis_2120 or saf:SULAZ_1426 or baco:OXB_1103.
- ATP + GTP <-> AMP + 2 H+ + Guanosine 5'-triphosphate,3'-diphosphate in the cytosol. Gtp Diphosphokinase (EC 2.7.6.5), encoded by smb:smi_1182 or sor:SOR_1513.
- Guanosine 5'-triphosphate,3'-diphosphate + H2O -> Guanosine 3',5'-bis(diphosphate) + Phosphate + H+ in the cytosol. Guanosine-5'-Triphosphate,3'-Diphosphate Pyrophosphatase (EC 3.6.1.11, 3.6.1.40), encoded by tav:G4V39_10830.
- H2O + Guanosine 3',5'-bis(diphosphate) -> PPi + GDP in the cytosol. Guanosine-3',5'-bis(diphosphate) 3'-pyrophosphohydrolase (EC 3.1.7.2), encoded by sor:SOR_1513.
- XppppX + H2O -> H+ + XMP + XTP in the cytosol. P1,P4-Bis(5'-nucleosyl)-tetraphosphate nucleotidohydrolase (EC 3.6.1.17), encoded by abi:Aboo_0905 or pog:Pogu_2686.
- XTP + H2O -> XMP + PPi + 2 H+ in the cytosol. XTP pyrophosphohydrolase (EC 3.6.1.-, 3.6.1.19, 3.6.1.66), encoded by pbq:C3V37_07720 or htq:FRZ44_51300 or ntr:B0W44_04475 or smb:smi_0333.
- GppppG + H2O -> GTP + H+ + GMP in the cytosol. Bis(5'-Nucleosyl)-Tetraphosphatase (Asymmetrical) (EC 3.6.1.17), encoded by abi:Aboo_0905 or pog:Pogu_2686.
- Guanine + deoxyribose-1-phosphate -> Deoxyguanosine + Phosphate in the cytosol. Deoxyguanosine:orthophosphate ribosyltransferase (EC 2.4.2.1, 2.4.2.4), encoded by scp:HMPREF0833_10408 or sor:SOR_1184.
- Adenosine + Phosphate <-> Adenine + Ribose 1-phosphate in the cytosol. Purine Nucleoside Phosphorylase (EC 2.4.2.1), encoded by scp:HMPREF0833_10408 or sor:SOR_1184.
- PRPP + Adenine -> PPi + AMP + H+ in the cytosol. ADENPRIBOSYLTRAN-RXN (EC 2.4.2.7, 2.4.2.8), encoded by syf:Synpcc7942_2454 or aaxa:NCTC10138_00435 or sor:SOR_0012 or sip:N597_03400.
- Adenine + deoxyribose-1-phosphate -> Deoxyadenosine + Phosphate in the cytosol. Deoxyadenosine:orthophosphate ribosyltransferase (EC 2.4.2.1), encoded by scp:HMPREF0833_10408 or sor:SOR_1184.
- HYXN + Ribose 1-phosphate -> Inosine + Phosphate in the cytosol. Inosine:Phosphate Alpha-D-Ribosyltransferase (EC 2.4.2.1, 2.4.2.15), encoded by scp:HMPREF0833_10408 or sor:SOR_1184.
- XAN + Ribose 1-phosphate -> Xanthosine + Phosphate in the cytosol. Xanthosine:Orthophosphate Ribosyltransferase (EC 2.4.2.-, 2.4.2.1), encoded by scp:HMPREF0833_10408 or sor:SOR_1184.
- Guanine + Ribose 1-phosphate -> Guanosine + Phosphate in the cytosol. Purine Nucleoside Phosphorylase (EC 2.4.2.1, 2.4.2.15), encoded by scp:HMPREF0833_10408 or sor:SOR_1184.
- HYXN + deoxyribose-1-phosphate -> Deoxyinosine + Phosphate in the cytosol. Deoxyinosine:orthophosphate ribosyltransferase (EC 2.4.2.1, 2.4.2.4), encoded by scp:HMPREF0833_10408 or sor:SOR_1184.
- 5'-Phosphoribosyl-4-carboxy-5-aminoimidazole -> 5-phosphoribosyl-5-carboxyaminoimidazole + H+ in the cytosol. 5-carboxyamino-1-(5-phospho-D-ribosyl)imidazole carboxymutase (EC 5.4.99.18), encoded by scp:HMPREF0833_11511.
- ATP -> cAMP + PPi + H+ in the cytosol. Adenylate Cyclase, Nucleus (EC 4.6.1.1), encoded by lbo:LBWT_16550 or bof:FQV39_14950 or aba:Acid345_2395 or lfs:HFV01_24045 or synp:Syn7502_00628 or ter:Tery_3412.
- GTP -> cGMP + PPi + H+ in the cytosol. Guanylate Cyclase, Nucleus (EC 4.6.1.1, 4.6.1.2), encoded by lbo:LBWT_16550 or bof:FQV39_14950 or aba:Acid345_2395 or lfs:HFV01_24045 or synp:Syn7502_00628 or ter:Tery_3412.
- PRPP + HYXN -> PPi + H+ + IMP in the cytosol. Hypoxanthine Phosphoribosyltransferase (EC 2.4.2.8), encoded by aaxa:NCTC10138_00435 or sor:SOR_0012.
- ADPribose + H2O -> AMP + 2 H+ + ribose-5-phosphate in the cytosol. Adp-Ribose Pyrophosphatase (EC 3.6.1.-, 3.6.1.13, 3.6.1.21), encoded by stv:V470_05155 or far:ABE41_012230.
- ATP + APS -> Sulfate + H+ + AppppA in the cytosol. APS:ATP adenylyltransferase (EC 2.7.7.53), encoded by mmal:CKJ54_13250 or ave:Arcve_1131.
- AppppA + H2O <-> ATP + AMP + H+ in the cytosol. P1,P4-Bis(5'-Adenosyl)-Tetraphosphate Adenylohydrolase (EC 3.6.1.17, 3.6.1.61), encoded by abi:Aboo_0905 or pog:Pogu_2686.
- H2O + AppppA <-> 2 ADP in the cytosol. Bis(5'-Nucleosyl)-Tetraphosphatase (Symmetrical) (EC 3.6.1.41), encoded by pdq:CL55_00002450.
- ATP + ADP -> Phosphate + H+ + AppppA in the cytosol. ADP:ATP adenylyltransferase (EC 2.7.7.53), encoded by mmal:CKJ54_13250 or ave:Arcve_1131.
- H2O + L-Glutamine + PRPP -> PPi + L-Glutamate + H+ + 5-Phosphoribosylamine in the cytosol. Glutamine Ribosylpyrophosphate 5-Phosphate Amidotransferase (EC 2.4.2.14), encoded by soi:I872_09110.
- Glycine + 5-Phosphoribosylamine + ATP -> ADP + Phosphate + H+ + GAR in the cytosol. Phosphoribosylglycinamide Synthetase (EC 6.3.4.13), encoded by strs:SSAL8618_00250.
- ATP + AMP + H+ <-> 2 ADP in the cytosol. Adenylokinase (EC 2.7.4.3), encoded by sor:SOR_1757.
- ATP + L-Aspartate + 5'-Phosphoribosyl-4-carboxy-5-aminoimidazole -> ADP + Phosphate + 2 H+ + SAICAR in the cytosol. Phosphoribosylaminoimidazole-Succinocarboxamide Synthetase (EC 6.3.2.6), encoded by scp:HMPREF0833_11503.